JX_bin_9_pep (JianfengLiu1/Biohydrogen_GEMs_iMeta): Galactose metabolism
Organism: an organism or community that the file does not name
3 reactions and 2 genes.
The model file names no subsystems; reactions are grouped by the subsystem or pathway that their identifiers have in BiGG, VMH, KEGG or MetaCyc, so a group may be only a fragment of its pathway.

1. CT6PT
   CTP + D-Tagatose 6-phosphate => CDP + H+ + D-Tagatose 1,6-biphosphate  (cytosol)
   Genes: JX_bin_9_GM000830

2. Aldose 1-epimerase (galactose) (GALM2), EC 5.1.3.3
   Beta D-Galactose => D-Galactose  (cytosol)
   Genes: JX_bin_9_GM001189

3. UT6PT
   D-Tagatose 6-phosphate + UTP => H+ + D-Tagatose 1,6-biphosphate + UDP  (cytosol)
   Genes: JX_bin_9_GM000830